Carbon fixation in photosynthetic organisms in Anaerotruncus colihominis DSM 17241
Subsystem of . (ModelSEED/MicrobiomeNotebooks), a genome-scale metabolic model of Anaerotruncus colihominis DSM 17241. It holds 3 reactions and 11 genes.
The model file names no subsystems; reactions are grouped by the subsystem or pathway that their identifiers have in BiGG, VMH, KEGG or MetaCyc, so a group may be only a fragment of its pathway.

1. Sedoheptulose 1,7-bisphosphate D-glyceraldehyde-3-phosphate-lyase (rxn01334_c0), EC 4.1.2.-, 4.1.2.13
   Sedoheptulose 1,7-bisphosphate <-> Glycerone-phosphate + D-Erythrose4-phosphate  (cytosol)
   Genes: NOEGFN_05655

2. D-Fructose 6-phosphate:D-glyceraldehyde-3-phosphate glycolaldehyde transferase (rxn00785_c0), EC 2.2.1.1
   D-fructose-6-phosphate + Glyceraldehyde3-phosphate <-> D-Xylulose5-phosphate + D-Erythrose4-phosphate  (cytosol)
   Genes: NOEGFN_01050 or NOEGFN_01055 or NOEGFN_01715 or NOEGFN_05765 or NOEGFN_07560 or NOEGFN_07565 or NOEGFN_01050 or NOEGFN_01710 or NOEGFN_05770 or NOEGFN_07565 or NOEGFN_11970 or NOEGFN_01055 or NOEGFN_01715 or NOEGFN_05765 or NOEGFN_07560 or NOEGFN_11975

3. Sedoheptulose 1,7-bisphosphate 1-phosphohydrolase (rxn01345_c0), EC 3.1.3.11, 3.1.3.37
   H2O + Sedoheptulose 1,7-bisphosphate -> Phosphate + Sedoheptulose7-phosphate  (cytosol)

Genes: NOEGFN_05655, NOEGFN_01050, NOEGFN_01055, NOEGFN_01715, NOEGFN_05765, NOEGFN_07560, NOEGFN_07565, NOEGFN_01710, NOEGFN_05770, NOEGFN_11970, NOEGFN_11975